# Microbial metabolism in diverse environments - Clostridium acetobutylicum DSM 1731
KEGG pathway cae01120
Organism: Clostridium acetobutylicum DSM 1731 (Prokaryotes > Bacteria > Clostridia > Clostridium)
Derived from the reference map by orthology, which does not show that the pathway is active here.
Class: Pathway map

Pentose phosphate pathway, non-oxidative phase, fructose-6P => ribose-5P (module M00007, complete in this genome)
1) D-Fructose 6-phosphate + D-Glyceraldehyde 3-phosphate <=> D-Erythrose 4-phosphate + D-Xylulose 5-phosphate (R01067, EC 2.2.1.1). Catalysed by transketolase: tkt (SMB_G0961), tkt (SMB_G1371).
2) D-Erythrose 4-phosphate + D-Fructose 6-phosphate <=> Sedoheptulose 7-phosphate + D-Glyceraldehyde 3-phosphate. Sedoheptulose 7-phosphate + D-Glyceraldehyde 3-phosphate <=> D-Erythrose 4-phosphate + D-Fructose 6-phosphate (R08575, EC 2.2.1.2). Catalysed by transaldolase: tal (SMB_G1370).
3) Sedoheptulose 7-phosphate + D-Glyceraldehyde 3-phosphate <=> D-Ribose 5-phosphate + D-Xylulose 5-phosphate (R01641, EC 2.2.1.1). Catalysed by transketolase: tkt.
4) D-Xylulose 5-phosphate <=> D-Ribulose 5-phosphate. D-Ribulose 5-phosphate <=> D-Xylulose 5-phosphate (R01529, EC 5.1.3.1). Catalysed by ribulose-phosphate 3-epimerase: rpe (SMB_G1755).
5) D-Ribulose 5-phosphate <=> D-Ribose 5-phosphate. D-Ribose 5-phosphate <=> D-Ribulose 5-phosphate (R01056, EC 5.3.1.6). Catalysed by ribose 5-phosphate isomerase A: rpiA (SMB_G1456); ribose 5-phosphate isomerase B: SMB_G0742, rpiB (SMB_G2916).

Galacturonate degradation, bacteria, galacturonate => pyruvate + glyceraldehyde-3P (module M00631, complete in this genome)
1) D-Galacturonate <=> D-Tagaturonate (R01983, EC 5.3.1.12). Catalysed by glucuronate isomerase: uxaC (SMB_G0706).
2) D-Tagaturonate <=> D-Altronate. D-Altronate + NAD+ <=> D-Tagaturonate + NADH + H+ (R02555, EC 1.1.1.58). Catalysed by tagaturonate reductase: uxaB (SMB_G0709).
3) D-Altronate <=> 2-Dehydro-3-deoxy-D-gluconate. D-Altronate <=> 2-Dehydro-3-deoxy-D-gluconate + H2O (R01540, EC 4.2.1.7). Catalysed by altronate hydrolase: uxaA (SMB_G0710).
4) 2-Dehydro-3-deoxy-D-gluconate <=> 2-Dehydro-3-deoxy-6-phospho-D-gluconate. ATP + 2-Dehydro-3-deoxy-D-gluconate <=> ADP + 2-Dehydro-3-deoxy-6-phospho-D-gluconate (R01541, EC 2.7.1.45). Catalysed by 2-dehydro-3-deoxygluconokinase: kdgK (SMB_G0403), SMB_G2719.
5) 2-Dehydro-3-deoxy-6-phospho-D-gluconate <=> Pyruvate + D-Glyceraldehyde 3-phosphate. 2-Dehydro-3-deoxy-6-phospho-D-gluconate <=> D-Glyceraldehyde 3-phosphate + Pyruvate (R05605, EC 4.1.2.14). Catalysed by 2-dehydro-3-deoxyphosphogluconate aldolase / (4S)-4-hydroxy-2-oxoglutarate aldolase: kdgA (SMB_G0402), SMB_G3009.

Formaldehyde assimilation, ribulose monophosphate pathway (module M00345, complete in this genome)
1) D-Ribulose 5-phosphate + Formaldehyde <=> D-arabino-Hex-3-ulose 6-phosphate (R05338, EC 4.1.2.43). Catalysed by 3-hexulose-6-phosphate synthase: sgbH (SMB_G0404).
2) D-arabino-Hex-3-ulose 6-phosphate <=> D-Fructose 6-phosphate (R05339, EC 5.3.1.27). Catalysed by 6-phospho-3-hexuloisomerase: SMB_G0405.
3) D-Fructose 6-phosphate <=> D-Fructose 1,6-bisphosphate. ATP + D-Fructose 6-phosphate <=> ADP + D-Fructose 1,6-bisphosphate (R00756, EC 2.7.1.11). Catalysed by 6-phosphofructokinase 1: pfkA (SMB_G0527).
4) D-Fructose 1,6-bisphosphate <=> D-Glyceraldehyde 3-phosphate. D-Fructose 1,6-bisphosphate <=> Glycerone phosphate + D-Glyceraldehyde 3-phosphate (R01068, EC 4.1.2.13). Catalysed by fructose-bisphosphate aldolase, class I: alf (SMB_P063); fructose-bisphosphate aldolase, class II: fba (SMB_G0843).

Phosphate acetyltransferase-acetate kinase pathway, acetyl-CoA => acetate (module M00579, complete in this genome)
1) Acetyl-CoA <=> Acetyl phosphate. Acetyl-CoA + Orthophosphate <=> CoA + Acetyl phosphate (R00230, EC 2.3.1.8). Catalysed by phosphate acetyltransferase: pta (SMB_G1767).
2) Acetyl phosphate <=> Acetate. ATP + Acetate <=> ADP + Acetyl phosphate (R00315, EC 2.7.2.1). Catalysed by acetate kinase: ackA (SMB_G1768).

Reductive pentose phosphate cycle (Calvin cycle) (module M00165, partly present)
1) CO2 + D-Ribulose 1,5-bisphosphate <=> 3-Phospho-D-glycerate. Reaction R00024. No gene is listed for this step.
2) 3-Phospho-D-glycerate <=> 3-Phospho-D-glyceroyl phosphate. ATP + 3-Phospho-D-glycerate <=> ADP + 3-Phospho-D-glyceroyl phosphate (R01512, EC 2.7.2.3). Catalysed by phosphoglycerate kinase: pgk (SMB_G0724).
3) 3-Phospho-D-glyceroyl phosphate <=> D-Glyceraldehyde 3-phosphate. D-Glyceraldehyde 3-phosphate + Orthophosphate + NAD+ <=> 3-Phospho-D-glyceroyl phosphate + NADH + H+ (R01061, EC 1.2.1.12). Catalysed by glyceraldehyde 3-phosphate dehydrogenase (phosphorylating): gapC (SMB_G0723).
4) D-Glyceraldehyde 3-phosphate <=> Glycerone phosphate (R01015, EC 5.3.1.1). Catalysed by triosephosphate isomerase (TIM): tpiA (SMB_G0725).
5) D-Glyceraldehyde 3-phosphate + Glycerone phosphate <=> D-Fructose 1,6-bisphosphate. Reaction R01068 (alf, fba), as in step 4 of module M00345.
6) D-Fructose 1,6-bisphosphate <=> D-Fructose 6-phosphate. D-Fructose 1,6-bisphosphate + H2O <=> D-Fructose 6-phosphate + Orthophosphate (R00762, EC 3.1.3.11). Catalysed by fructose-1,6-bisphosphatase II: glpX (SMB_G1106); fructose-1,6-bisphosphatase III: fbp (SMB_G1597).
7) D-Fructose 6-phosphate + D-Glyceraldehyde 3-phosphate <=> D-Erythrose 4-phosphate + D-Xylulose 5-phosphate. Reaction R01067 (tkt), as in step 1 of module M00007.
8) D-Erythrose 4-phosphate + Glycerone phosphate <=> Sedoheptulose 1,7-bisphosphate. Sedoheptulose 1,7-bisphosphate <=> Glycerone phosphate + D-Erythrose 4-phosphate (R01829, EC 4.1.2.13). Catalysed by fructose-bisphosphate aldolase, class I: alf; fructose-bisphosphate aldolase, class II: fba.
9) From the product of step 7: D-Erythrose 4-phosphate + D-Fructose 6-phosphate <=> Sedoheptulose 7-phosphate + D-Glyceraldehyde 3-phosphate. Reaction R08575 (tal), as in step 2 of module M00007.
10) From the product of step 8: Sedoheptulose 1,7-bisphosphate <=> Sedoheptulose 7-phosphate. Reaction R01845. No gene is listed for this step.
11) Sedoheptulose 7-phosphate + D-Glyceraldehyde 3-phosphate <=> D-Ribose 5-phosphate + D-Xylulose 5-phosphate. Reaction R01641 (tkt), as in step 3 of module M00007.
12) D-Ribose 5-phosphate <=> D-Ribulose 5-phosphate. Reaction R01056 (rpiA, SMB_G0742, rpiB), as in step 5 of module M00007.
13) From the product of step 11: D-Xylulose 5-phosphate <=> D-Ribulose 5-phosphate. Reaction R01529 (rpe), as in step 4 of module M00007.
14) D-Ribulose 5-phosphate <=> D-Ribulose 1,5-bisphosphate. Reaction R01523. No gene is listed for this step.

Pentose phosphate pathway (Pentose phosphate cycle) (module M00004, partly present)
1) beta-D-Glucose 6-phosphate <=> D-Glucono-1,5-lactone 6-phosphate. Reaction R02736 or R10907. No gene is listed for this step.
2) D-Glucono-1,5-lactone 6-phosphate <=> 6-Phospho-D-gluconate. D-Glucono-1,5-lactone 6-phosphate + H2O <=> 6-Phospho-D-gluconate (R02035, EC 3.1.1.31). Catalysed by 6-phosphogluconolactonase: ykgB (SMB_G0087).
3) 6-Phospho-D-gluconate <=> D-Ribulose 5-phosphate. Reaction R01528 or R10221. No gene is listed for this step.
4) D-Ribulose 5-phosphate <=> D-Xylulose 5-phosphate. Reaction R01529 (rpe), as in step 4 of module M00007.
5) From the product of step 3: D-Ribulose 5-phosphate <=> D-Ribose 5-phosphate. Reaction R01056 (rpiA, SMB_G0742, rpiB), as in step 5 of module M00007.
6) D-Ribose 5-phosphate + D-Xylulose 5-phosphate <=> Sedoheptulose 7-phosphate + D-Glyceraldehyde 3-phosphate. Reaction R01641 (tkt), as in step 3 of module M00007.
7) Sedoheptulose 7-phosphate + D-Glyceraldehyde 3-phosphate <=> D-Erythrose 4-phosphate + D-Fructose 6-phosphate. Reaction R08575 (tal), as in step 2 of module M00007.
8) D-Erythrose 4-phosphate + D-Xylulose 5-phosphate <=> D-Fructose 6-phosphate + D-Glyceraldehyde 3-phosphate. Reaction R01067 (tkt), as in step 1 of module M00007.
9) D-Fructose 6-phosphate <=> alpha-D-Glucose 6-phosphate. alpha-D-Glucose 6-phosphate <=> D-Fructose 6-phosphate (R13199, EC 5.3.1.9). Catalysed by glucose-6-phosphate isomerase: pgi (SMB_G2715).
10) alpha-D-Glucose 6-phosphate <=> beta-D-Glucose 6-phosphate (R02739, EC 5.3.1.9). Catalysed by glucose-6-phosphate isomerase: pgi.

Reductive citrate cycle (Arnon-Buchanan cycle) (module M00173, partly present)
1) Acetyl-CoA <=> Pyruvate. 2 Reduced ferredoxin + Acetyl-CoA + CO2 + 2 H+ <=> 2 Oxidized ferredoxin + Pyruvate + CoA (R01196, EC 1.2.7.1, 1.2.7.11). Catalysed by 2-oxoglutarate/2-oxoacid ferredoxin oxidoreductase subunit alpha: korA (SMB_G2494); 2-oxoglutarate/2-oxoacid ferredoxin oxidoreductase subunit beta: SMB_G2493; pyruvate-ferredoxin/flavodoxin oxidoreductase: nifJ (SMB_G2262), nifJ (SMB_G2534). Alternatively: Pyruvate + CoA + Oxidized flavodoxin <=> Acetyl-CoA + CO2 + Reduced flavodoxin (R10866, EC 1.2.8.1). Catalysed by pyruvate-ferredoxin/flavodoxin oxidoreductase: nifJ.
2) Pyruvate <=> Phosphoenolpyruvate. ATP + Pyruvate + H2O <=> AMP + Phosphoenolpyruvate + Orthophosphate (R00199, EC 2.7.9.2). Catalysed by pyruvate, water dikinase: yvkC (SMB_G0813).
3) Phosphoenolpyruvate <=> Oxaloacetate. Reaction R00345. No gene is listed for this step.
* Alternative to steps 2-3: Pyruvate <=> Oxaloacetate. ATP + Pyruvate + HCO3- <=> ADP + Orthophosphate + Oxaloacetate (R00344, EC 6.4.1.1). Catalysed by pyruvate carboxylase: pyc (SMB_G2695).
4) Oxaloacetate <=> (S)-Malate. Reaction R00342. No gene is listed for this step.
5) (S)-Malate <=> Fumarate. (S)-Malate <=> Fumarate + H2O (R01082, EC 4.2.1.2). Catalysed by fumarate hydratase subunit alpha: SMB_G3127; fumarate hydratase subunit beta: fumB (SMB_G3126).
6) Fumarate <=> Succinate. Reaction R02164 or R00402. No gene is listed for this step.
7) Succinate <=> Succinyl-CoA. Reaction R00405. No gene is listed for this step.
8) Succinyl-CoA <=> 2-Oxoglutarate. 2 Reduced ferredoxin + Succinyl-CoA + CO2 + 2 H+ <=> 2 Oxidized ferredoxin + 2-Oxoglutarate + CoA (R01197, EC 1.2.7.11, 1.2.7.3). Catalysed by 2-oxoglutarate/2-oxoacid ferredoxin oxidoreductase subunit alpha: korA; 2-oxoglutarate/2-oxoacid ferredoxin oxidoreductase subunit beta: SMB_G2493.
9) 2-Oxoglutarate <=> Isocitrate. Reaction R00267. No gene is listed for this step.
10) Isocitrate <=> cis-Aconitate. Isocitrate <=> cis-Aconitate + H2O (R01900, EC 4.2.1.3). Catalysed by aconitate hydratase A / 2-methylisocitrate dehydratase: leuC1 (SMB_G0988).
11) cis-Aconitate <=> Citrate. Citrate <=> cis-Aconitate + H2O (R01325, EC 4.2.1.3). Catalysed by aconitate hydratase A / 2-methylisocitrate dehydratase: leuC1.
12) Citrate <=> (3S)-Citryl-CoA. Reaction R01322. No gene is listed for this step.
13) (3S)-Citryl-CoA <=> Oxaloacetate + Acetyl-CoA. Reaction R00354. No gene is listed for this step.

Further reactions
* Acetyl-CoA <=> Malonyl-CoA. ATP + Acetyl-CoA + HCO3- <=> ADP + Orthophosphate + Malonyl-CoA (R00742, EC 6.4.1.2). Catalysed by acetyl-CoA carboxylase, biotin carboxylase subunit: accC (SMB_G3611); acetyl-CoA carboxylase carboxyl transferase subunit alpha: accA (SMB_G3609); acetyl-CoA carboxylase carboxyl transferase subunit beta: accD (SMB_G3610); acetyl-CoA carboxylase biotin carboxyl carrier protein: SMB_G2323, accB (SMB_G3613).
* Acetoacetyl-CoA <=> Acetyl-CoA. 2 Acetyl-CoA <=> CoA + Acetoacetyl-CoA (R00238, EC 2.3.1.9). Catalysed by acetyl-CoA C-acetyltransferase: SMB_G2909, thil (SMB_P077).
* Acetaldehyde <=> Acetyl-CoA. Acetaldehyde + CoA + NAD+ <=> Acetyl-CoA + NADH + H+ (R00228, EC 1.2.1.10). Catalysed by acetaldehyde dehydrogenase / alcohol dehydrogenase: adhe (SMB_P034), adhe1 (SMB_P160).
* Oxaloacetate + Acetyl-CoA <=> Citrate. Citrate + CoA <=> Acetyl-CoA + H2O + Oxaloacetate (R00351, EC 2.3.3.3). Catalysed by citrate (Re)-synthase: leuA1 (SMB_G0987).
* 2-Oxoglutarate <=> L-Glutamate. L-Glutamate + NADP+ + H2O <=> 2-Oxoglutarate + Ammonia + NADPH + H+ (R00248, EC 1.4.1.13, 1.4.1.4). Catalysed by glutamate dehydrogenase (NADP+): SMB_G0753; glutamate synthase (NADPH) large chain: gltB (SMB_G1698); glutamate synthase (NADPH) small chain: SMB_G0780, SMB_G1699.
* 5-Aminopentanoate <=> 5-Oxopentanoate. 5-Aminopentanoate + 2-Oxoglutarate <=> 5-Oxopentanoate + L-Glutamate (R02274, EC 2.6.1.48). Catalysed by 4-aminobutyrate aminotransferase / (S)-3-amino-2-methylpropionate transaminase / 5-aminovalerate transaminase: gabT (SMB_G0376), gabT (SMB_G1452).
* Glycine <=> L-Serine. 5,10-Methylenetetrahydrofolate + Glycine + H2O <=> Tetrahydrofolate + L-Serine (R00945, EC 2.1.2.1). Catalysed by glycine hydroxymethyltransferase: glyA (SMB_G2297).
* Hydroxypyruvate <=> D-Glycerate. D-Glycerate + NAD+ <=> Hydroxypyruvate + NADH + H+ (R01388, EC 1.1.1.29). Catalysed by glycerate dehydrogenase: SMB_G2981.
* D-Glycerate <=> 2-Phospho-D-glycerate. D-Glycerate + ATP <=> 2-Phospho-D-glycerate + ADP (R08572, EC 2.7.1.165). Catalysed by glycerate 2-kinase: SMB_G2870.
* 2-Phospho-D-glycerate <=> Phosphoenolpyruvate. 2-Phospho-D-glycerate <=> Phosphoenolpyruvate + H2O (R00658, EC 4.2.1.11). Catalysed by enolase 1/2/3: eno (SMB_G0727).
* (3S)-3-Hydroxyadipyl-CoA <=> 3-Oxoadipyl-CoA. (3S)-3-Hydroxyadipyl-CoA + NAD+ <=> 3-Oxoadipyl-CoA + NADH + H+ (R06941, EC 1.1.1.157). Catalysed by 3-hydroxybutyryl-CoA dehydrogenase: hbd (SMB_G2743).
* CO2 <=> CO. CO + H2O + 2 Oxidized ferredoxin <=> CO2 + 2 Reduced ferredoxin + 2 H+ (R07157, EC 1.2.7.4). Catalysed by anaerobic carbon-monoxide dehydrogenase catalytic subunit: cooS (SMB_G0117), SMB_G2533.
* Formate + Tetrahydrofolate <=> 10-Formyltetrahydrofolate. Tetrahydrofolate + Formate + ATP <=> ADP + Orthophosphate + 10-Formyltetrahydrofolate (R00943, EC 6.3.4.3). Catalysed by formate--tetrahydrofolate ligase: fhs (SMB_G3238).
* 10-Formyltetrahydrofolate <=> 5,10-Methenyltetrahydrofolate. 5,10-Methenyltetrahydrofolate + H2O <=> 10-Formyltetrahydrofolate + H+ (R01655, EC 3.5.4.9). Catalysed by methylenetetrahydrofolate dehydrogenase (NADP+) / methenyltetrahydrofolate cyclohydrolase: folD (SMB_G2116).
* 5,10-Methenyltetrahydrofolate <=> 5,10-Methylenetetrahydrofolate. 5,10-Methylenetetrahydrofolate + NADP+ <=> 5,10-Methenyltetrahydrofolate + NADPH (R01220, EC 1.5.1.5). Catalysed by methylenetetrahydrofolate dehydrogenase (NADP+) / methenyltetrahydrofolate cyclohydrolase: folD.
* 5,10-Methylenetetrahydrofolate <=> 5-Methyltetrahydrofolate. 5-Methyltetrahydrofolate + NAD+ <=> 5,10-Methylenetetrahydrofolate + NADH + H+ (R07168, EC 1.5.1.54). Catalysed by methionine synthase / methylenetetrahydrofolate reductase (NADH): SMB_G0297.
* (2R)-O-Phospho-3-sulfolactate <=> (2R)-3-Sulfolactate. (2R)-O-Phospho-3-sulfolactate + H2O <=> (2R)-3-Sulfolactate + Orthophosphate (R05789, EC 3.1.3.71). Catalysed by 2-phosphosulfolactate phosphatase: SMB_G3269.
* (2R)-3-Sulfolactate <=> 3-Sulfopyruvate. (2R)-3-Sulfolactate + NAD+ <=> 3-Sulfopyruvate + NADH + H+ (R07136, EC 1.1.1.337). Catalysed by L-2-hydroxycarboxylate dehydrogenase (NAD+): mdh (SMB_G0579).
* D-Glyceraldehyde <=> D-Glycerate. D-Glyceraldehyde + H2O + Oxidized ferredoxin <=> D-Glycerate + H+ + Reduced ferredoxin (R08571, EC 1.2.7.5). Catalysed by aldehyde:ferredoxin oxidoreductase: aor (SMB_G2050).
* L-Aspartate <=> 4-Phospho-L-aspartate. ATP + L-Aspartate <=> ADP + 4-Phospho-L-aspartate (R00480, EC 2.7.2.4). Catalysed by aspartate kinase: SMB_G0284, dapG (SMB_G1835).
* 4-Phospho-L-aspartate <=> L-Aspartate 4-semialdehyde. L-Aspartate 4-semialdehyde + Orthophosphate + NADP+ <=> 4-Phospho-L-aspartate + NADPH + H+ (R02291, EC 1.2.1.11). Catalysed by aspartate-semialdehyde dehydrogenase: asd (SMB_G0022), asd (SMB_G0581).
* L-Ribulose 5-phosphate <=> D-Xylulose 5-phosphate (R05850, EC 5.1.3.4). Catalysed by L-ribulose-5-phosphate 4-epimerase: araD (SMB_G1364).
* Sulfate <=> Adenylyl sulfate. ATP + Sulfate <=> Diphosphate + Adenylyl sulfate (R00529, EC 2.7.7.4). Catalysed by sulfate adenylyltransferase subunit 1: cysNC (SMB_G0111); sulfate adenylyltransferase subunit 2: cysD (SMB_G0110).
* Adenylyl sulfate <=> 3'-Phosphoadenylyl sulfate. ATP + Adenylyl sulfate <=> ADP + 3'-Phosphoadenylyl sulfate (R00509, EC 2.7.1.25). Catalysed by adenylylsulfate kinase: cysC (SMB_G0104).
* Sulfite <=> Hydrogen sulfide. Hydrogen sulfide + 3 NADP+ + 3 H2O <=> Sulfite + 3 NADPH + 3 H+ (R00858, EC 1.8.1.2). Catalysed by anaerobic sulfite reductase subunit C: asrC (SMB_G1540); anaerobic sulfite reductase subunit A: asrA (SMB_G1538); anaerobic sulfite reductase subunit B: asrB (SMB_G1539).
* Adenylyl sulfate <=> Sulfite. AMP + Sulfite + FAD <=> Adenylyl sulfate + FADH2 (R08553, EC 1.8.99.2). Catalysed by adenylylsulfate reductase, subunit A: frdA (SMB_G0105); adenylylsulfate reductase, subunit B: SMB_G0106.
* Nitrite <=> Ammonia. Ammonia + 2 H2O + 6 Oxidized ferredoxin <=> Nitrite + 6 Reduced ferredoxin + 6 H+ (R00790, EC 1.7.7.1). Catalysed by ferredoxin-nitrite reductase: sir1 (SMB_G0095).
* (Z)-But-2-ene-1,2,3-tricarboxylate <=> (2S,3R)-3-Hydroxybutane-1,2,3-tricarboxylate. (2S,3R)-3-Hydroxybutane-1,2,3-tricarboxylate <=> (Z)-But-2-ene-1,2,3-tricarboxylate + H2O (R04425, EC 4.2.1.99). Catalysed by aconitate hydratase A / 2-methylisocitrate dehydratase: leuC1.
* Acetylene <=> Ethylene. Acetylene + Reduced ferredoxin + 2 H+ + ATP + H2O <=> Ethylene + Oxidized ferredoxin + ADP + Orthophosphate (R05496, EC 1.18.6.1). Catalysed by nitrogenase molybdenum-iron protein alpha chain: nifD (SMB_G0261); nitrogenase iron protein NifH: nifH (SMB_G0258); nitrogenase molybdenum-iron protein beta chain: nifK (SMB_G0262).
* Glycolate <=> Glyoxylate. Glycolate + NAD+ <=> Glyoxylate + NADH + H+ (R00717, EC 1.1.1.29). Catalysed by glycerate dehydrogenase: SMB_G2981.
* Pyruvate <=> Phosphoenolpyruvate. ATP + Pyruvate <=> ADP + Phosphoenolpyruvate (R00200, EC 2.7.1.40). Catalysed by pyruvate kinase: pykA (SMB_G0528), pyk (SMB_G1054).
* Pyruvate <=> Acetyl-CoA. Acetyl-CoA + Formate <=> CoA + Pyruvate (R00212, EC 2.3.1.54). Catalysed by formate C-acetyltransferase: pflB (SMB_G0997).
* (S)-3-Hydroxybutanoyl-CoA <=> Acetoacetyl-CoA. (S)-3-Hydroxybutanoyl-CoA + NADP+ <=> Acetoacetyl-CoA + NADPH + H+ (R01976, EC 1.1.1.157). Catalysed by 3-hydroxybutyryl-CoA dehydrogenase: hbd.
* L-Glutamate <=> L-Glutamine. 2 L-Glutamate + NADP+ <=> L-Glutamine + 2-Oxoglutarate + NADPH + H+ (R00114, EC 1.4.1.13). Catalysed by glutamate synthase (NADPH) large chain: gltB; glutamate synthase (NADPH) small chain: SMB_G0780, SMB_G1699.
* 4-Aminobutanoate <=> Succinate semialdehyde. 4-Aminobutanoate + 2-Oxoglutarate <=> Succinate semialdehyde + L-Glutamate (R01648, EC 2.6.1.19). Catalysed by 4-aminobutyrate aminotransferase / (S)-3-amino-2-methylpropionate transaminase / 5-aminovalerate transaminase: gabT.
* L-Glutamate <=> L-Glutamyl-tRNA(Glu). tRNA(Glu) + L-Glutamate + ATP <=> L-Glutamyl-tRNA(Glu) + Diphosphate + AMP (R05578, EC 6.1.1.17). Catalysed by glutamyl-tRNA synthetase: gltX (SMB_G1007).
* L-Glutamyl-tRNA(Glu) <=> (S)-4-Amino-5-oxopentanoate. L-Glutamyl-tRNA(Glu) + NADPH + H+ <=> (S)-4-Amino-5-oxopentanoate + tRNA(Glu) + NADP+ (R04109, EC 1.2.1.70). Catalysed by glutamyl-tRNA reductase: hemA (SMB_G0096).
* (S)-4-Amino-5-oxopentanoate <=> 5-Aminolevulinate. 5-Aminolevulinate <=> (S)-4-Amino-5-oxopentanoate (R02272, EC 5.4.3.8). Catalysed by glutamate-1-semialdehyde 2,1-aminomutase: hemL (SMB_G0100).
* 5-Aminolevulinate <=> Porphobilinogen. 2 5-Aminolevulinate <=> Porphobilinogen + 2 H2O (R00036, EC 4.2.1.24). Catalysed by porphobilinogen synthase: hemB (SMB_G0101).
* Porphobilinogen <=> Hydroxymethylbilane. 4 Porphobilinogen + H2O <=> Hydroxymethylbilane + 4 Ammonia (R00084, EC 2.5.1.61). Catalysed by hydroxymethylbilane synthase: hemC (SMB_G0098).
* Hydroxymethylbilane <=> Uroporphyrinogen III. Hydroxymethylbilane <=> Uroporphyrinogen III + H2O (R03165, EC 4.2.1.75). Catalysed by uroporphyrinogen III methyltransferase / synthase: hemD (SMB_G0099).
* Uroporphyrinogen III <=> Precorrin 2. 2 S-Adenosyl-L-methionine + Uroporphyrinogen III <=> 2 S-Adenosyl-L-homocysteine + Precorrin 2 (R03194, EC 2.1.1.107). Catalysed by uroporphyrinogen III methyltransferase / synthase: hemD.
* Isocitrate <=> 2-Oxoglutarate. Isocitrate + NAD+ <=> 2-Oxoglutarate + CO2 + NADH + H+ (R00709, EC 1.1.1.41). Catalysed by isocitrate dehydrogenase (NAD+): icd (SMB_G0989).
* 3-Phospho-D-glycerate <=> 3-Phosphonooxypyruvate. 3-Phospho-D-glycerate + NAD+ <=> 3-Phosphonooxypyruvate + NADH + H+ (R01513, EC 1.1.1.95). Catalysed by D-3-phosphoglycerate dehydrogenase / 2-oxoglutarate reductase: serA (SMB_G0015).
* D-Glyceraldehyde 3-phosphate <=> 3-Phospho-D-glycerate. D-Glyceraldehyde 3-phosphate + NADP+ + H2O <=> 3-Phospho-D-glycerate + NADPH + H+ (R01058, EC 1.2.1.9). Catalysed by glyceraldehyde-3-phosphate dehydrogenase (NADP+): SMB_G3698.
* Glycerone phosphate <=> Methylglyoxal. Glycerone phosphate <=> Methylglyoxal + Orthophosphate (R01016, EC 4.2.3.3). Catalysed by methylglyoxal synthase: mgsA (SMB_G1629).
* D-Fructose 6-phosphate <=> D-Erythrose 4-phosphate. D-Fructose 6-phosphate + Orthophosphate <=> Acetyl phosphate + D-Erythrose 4-phosphate + H2O (R00761, EC 4.1.2.22). Catalysed by xylulose-5-phosphate/fructose-6-phosphate phosphoketolase: SMB_G1366.
* D-Ribose 5-phosphate <=> 5-Phospho-alpha-D-ribose 1-diphosphate. ATP + D-Ribose 5-phosphate <=> AMP + 5-Phospho-alpha-D-ribose 1-diphosphate (R01049, EC 2.7.6.1). Catalysed by ribose-phosphate pyrophosphokinase: SMB_G0835, prs (SMB_G3258).
* D-Lysine <=> 6-Amino-2-oxohexanoate. D-Lysine + 2-Oxo acid <=> 6-Amino-2-oxohexanoate + D-Amino acid (R02851, EC 2.6.1.21). Catalysed by D-alanine transaminase: SMB_G0808.
* L-Serine <=> O-Acetyl-L-serine. L-Serine + Acetyl-CoA <=> O-Acetyl-L-serine + CoA (R00586, EC 2.3.1.30). Catalysed by serine O-acetyltransferase: cysE (SMB_G0701).
* Hydrogen sulfide + O-Acetyl-L-serine <=> Acetate + L-Cysteine. O-Acetyl-L-serine + Hydrogen sulfide <=> L-Cysteine + Acetate (R00897, EC 2.5.1.47). Catalysed by cysteine synthase: mccA (SMB_G0948), cysK (SMB_G2268).
* L-Serine <=> 5,10-Methylenetetrahydromethanopterin. L-Serine + 5,6,7,8-Tetrahydromethanopterin <=> 5,10-Methylenetetrahydromethanopterin + Glycine + H2O (R09099, EC 2.1.2.1). Catalysed by glycine hydroxymethyltransferase: glyA.
* 2-Phospho-D-glycerate <=> 3-Phospho-D-glycerate (R01518, EC 5.4.2.11, 5.4.2.12). Catalysed by 2,3-bisphosphoglycerate-dependent phosphoglycerate mutase: gpmA (SMB_G2776); 2,3-bisphosphoglycerate-independent phosphoglycerate mutase: gpmI (SMB_G0726).
* alpha-D-Glucose 6-phosphate <=> beta-D-Fructose 6-phosphate (R02740, EC 5.3.1.9). Catalysed by glucose-6-phosphate isomerase: pgi.
* S-(Hydroxymethyl)glutathione <=> S-Formylglutathione. S-(Hydroxymethyl)glutathione + NAD+ <=> S-Formylglutathione + NADH + H+ (R06983, EC 1.1.1.284). Catalysed by S-(hydroxymethyl)glutathione dehydrogenase / alcohol dehydrogenase: adhB (SMB_G3412).
* 2-Dehydro-3-deoxy-D-gluconate <=> (4S)-4,6-Dihydroxy-2,5-dioxohexanoate. 2-Dehydro-3-deoxy-D-gluconate + NAD+ <=> (4S)-4,6-Dihydroxy-2,5-dioxohexanoate + NADH + H+ (R01542, EC 1.1.1.127). Catalysed by 2-dehydro-3-deoxy-D-gluconate 5-dehydrogenase: kduD (SMB_G0369).
* L-Aspartate 4-semialdehyde <=> (2S,4S)-4-Hydroxy-2,3,4,5-tetrahydrodipicolinate. L-Aspartate 4-semialdehyde + Pyruvate <=> (2S,4S)-4-Hydroxy-2,3,4,5-tetrahydrodipicolinate + H2O (R10147, EC 4.3.3.7). Catalysed by 4-hydroxy-tetrahydrodipicolinate synthase: dapA1 (SMB_G2413), dapA2 (SMB_G3641).
* Ammonia <=> L-Glutamine. ATP + L-Glutamate + Ammonia <=> ADP + Orthophosphate + L-Glutamine (R00253, EC 6.3.1.2). Catalysed by glutamine synthetase: glnA (SMB_G2693).
* 3'-Phosphoadenylyl sulfate <=> Adenylyl sulfate. 3'-Phosphoadenylyl sulfate + H2O <=> Adenylyl sulfate + Orthophosphate (R00508, EC 3.1.3.7). Catalysed by bifunctional oligoribonuclease and PAP phosphatase NrnA: nrnA (SMB_G1829).
* O-Succinyl-L-homoserine + Hydrogen sulfide <=> L-Homocysteine + Succinate (R01288, EC 2.5.1.48). Catalysed by cystathionine gamma-synthase: mccB (SMB_G0398).
* Hydrogen sulfide <=> Sulfite. Sulfite + 3 NADH + 3 H+ <=> Hydrogen sulfide + 3 NAD+ + 3 H2O (R10146). Catalysed by anaerobic sulfite reductase subunit C: asrC; anaerobic sulfite reductase subunit A: asrA; anaerobic sulfite reductase subunit B: asrB.
* Nitrogen <=> Ammonia. 16 ATP + Nitrogen + 8 Reduced ferredoxin + 8 H+ + 16 H2O <=> 16 Orthophosphate + 16 ADP + 8 Oxidized ferredoxin + 2 Ammonia + Hydrogen (R05185, EC 1.18.6.1). Catalysed by nitrogenase molybdenum-iron protein alpha chain: nifD; nitrogenase iron protein NifH: nifH; nitrogenase molybdenum-iron protein beta chain: nifK.
* D-Glucose 1-phosphate <=> UDP-glucose. UTP + D-Glucose 1-phosphate <=> Diphosphate + UDP-glucose (R00289, EC 2.7.7.9). Catalysed by UTP--glucose-1-phosphate uridylyltransferase: yngB (SMB_G2283), SMB_G2369.
* Ethanol <=> Acetaldehyde. Ethanol + NAD+ <=> Acetaldehyde + NADH + H+ (R00754, EC 1.1.1.1). Catalysed by S-(hydroxymethyl)glutathione dehydrogenase / alcohol dehydrogenase: adhB; acetaldehyde dehydrogenase / alcohol dehydrogenase: adhe, adhe1.
* D-Fructose 1-phosphate <=> Glycerone phosphate. D-Fructose 1-phosphate <=> Glycerone phosphate + D-Glyceraldehyde (R02568, EC 4.1.2.13). Catalysed by fructose-bisphosphate aldolase, class I: alf; fructose-bisphosphate aldolase, class II: fba.
* alpha-D-Glucose <=> beta-D-Glucose (R01602, EC 5.1.3.3). Catalysed by aldose 1-epimerase: SMB_G0711, galM (SMB_G1372).
* beta-D-Glucose <=> beta-D-Glucose 6-phosphate. ATP + beta-D-Glucose <=> ADP + beta-D-Glucose 6-phosphate (R01600, EC 2.7.1.2). Catalysed by glucokinase: glcK (SMB_G2648).
* alpha-D-Glucose <=> alpha-D-Glucose 6-phosphate. ATP + alpha-D-Glucose <=> ADP + alpha-D-Glucose 6-phosphate (R01786, EC 2.7.1.2). Catalysed by glucokinase: glcK.
* D-Glucose 1-phosphate <=> alpha-D-Glucose 6-phosphate (R00959, EC 5.4.2.2). Catalysed by phosphoglucomutase: SMB_G2371.
* Butanal <=> Butanoyl-CoA. Butanal + CoA + NAD+ <=> Butanoyl-CoA + NADH + H+ (R01172, EC 1.2.1.10). Catalysed by acetaldehyde dehydrogenase / alcohol dehydrogenase: adhe, adhe1.
* Butanoyl-CoA <=> Crotonoyl-CoA. Butanoyl-CoA + NAD+ <=> Crotonoyl-CoA + NADH + H+ (R01171, EC 1.3.1.44). Catalysed by enoyl-[acyl-carrier protein] reductase / trans-2-enoyl-CoA reductase (NAD+): SMB_G0472.
* Butanoyl-CoA <=> Crotonoyl-CoA. Butanoyl-CoA + FAD <=> FADH2 + Crotonoyl-CoA (R01175, EC 1.3.8.1). Catalysed by butyryl-CoA dehydrogenase: bcd (SMB_G2746).
* Benzoyl phosphate <=> Benzoate. Benzoyl phosphate + H2O <=> Benzoate + Orthophosphate (R01421, EC 3.6.1.7). Catalysed by acylphosphatase: SMB_G2866.
* D-Glucuronate <=> D-Fructuronate (R01482, EC 5.3.1.12). Catalysed by glucuronate isomerase: uxaC.
* L-Homoserine <=> O-Phospho-L-homoserine. ATP + L-Homoserine <=> ADP + O-Phospho-L-homoserine (R01771, EC 2.7.1.39). Catalysed by homoserine kinase: thrB (SMB_G1256).
* O-Phospho-L-homoserine <=> L-Threonine. O-Phospho-L-homoserine + H2O <=> L-Threonine + Orthophosphate (R01466, EC 4.2.3.1). Catalysed by threonine synthase: thrC (SMB_G1016).
* L-Threonine <=> Glycine. L-Threonine <=> Glycine + Acetaldehyde (R00751, EC 4.1.2.48). Catalysed by threonine aldolase: SMB_G3458.
* L-Homoserine <=> L-Aspartate 4-semialdehyde. L-Homoserine + NAD+ <=> L-Aspartate 4-semialdehyde + NADH + H+ (R01773, EC 1.1.1.3). Catalysed by homoserine dehydrogenase: hom (SMB_G1015).
* L-Homoserine <=> L-Aspartate 4-semialdehyde. L-Homoserine + NADP+ <=> L-Aspartate 4-semialdehyde + NADPH + H+ (R01775, EC 1.1.1.3). Catalysed by homoserine dehydrogenase: hom.
* L-Homoserine <=> O-Succinyl-L-homoserine. Succinyl-CoA + L-Homoserine <=> CoA + O-Succinyl-L-homoserine (R01777, EC 2.3.1.46). Catalysed by homoserine O-succinyltransferase/O-acetyltransferase: metB (SMB_G1850).
* Pectin <=> Pectate. Pectin + n H2O <=> n Methanol + Pectate (R02362, EC 3.1.1.11). Catalysed by pectinesterase: SMB_G3410.
* (S)-Lactate <=> Pyruvate. (S)-Lactate + NAD+ <=> Pyruvate + NADH + H+ (R00703, EC 1.1.1.27). Catalysed by L-lactate dehydrogenase: ldh1 (SMB_G0272), ldh2 (SMB_G3593).
* (S)-Lactate <=> (S)-Malate. (S)-Malate <=> (S)-Lactate + CO2 (R11074, EC 4.1.1.101). Catalysed by malolactic enzyme: malS (SMB_G1614), malS (SMB_G1621).
* N-Succinyl-LL-2,6-diaminoheptanedioate <=> LL-2,6-Diaminoheptanedioate. N-Succinyl-LL-2,6-diaminoheptanedioate + H2O <=> Succinate + LL-2,6-Diaminoheptanedioate (R02734, EC 3.5.1.18). Catalysed by succinyl-diaminopimelate desuccinylase: ytjP (SMB_G2758).
* LL-2,6-Diaminoheptanedioate <=> meso-2,6-Diaminoheptanedioate (R02735, EC 5.1.1.7). Catalysed by diaminopimelate epimerase: dapF (SMB_G2659).
* meso-2,6-Diaminoheptanedioate <=> L-Lysine. meso-2,6-Diaminoheptanedioate <=> L-Lysine + CO2 (R00451, EC 4.1.1.20). Catalysed by diaminopimelate decarboxylase: lisA (SMB_G0622).
* D-Fructose <=> D-Fructose 1-phosphate. Protein N(pi)-phospho-L-histidine + D-Fructose <=> Protein histidine + D-Fructose 1-phosphate (R03232, EC 2.7.1.202). Catalysed by fructose PTS system EIIBC or EIIC component: SMB_G0239.
* Butanal <=> 1-Butanol. Butanal + NADH + H+ <=> 1-Butanol + NAD+ (R03544, EC 1.1.1.-). Catalysed by butanol dehydrogenase: bdhB (SMB_G3335), bdhA (SMB_G3336).
* Butanal <=> 1-Butanol. Butanal + NADPH + H+ <=> 1-Butanol + NADP+ (R03545, EC 1.1.1.-). Catalysed by butanol dehydrogenase: bdhB, bdhA.
* D-Allose 6-phosphate <=> D-Allulose 6-phosphate (R09030, EC 5.3.1.6). Catalysed by ribose 5-phosphate isomerase B: SMB_G0742, rpiB.
* 2,3,4,5-Tetrahydrodipicolinate <=> (2S,4S)-4-Hydroxy-2,3,4,5-tetrahydrodipicolinate. 2,3,4,5-Tetrahydrodipicolinate + NAD+ + H2O <=> (2S,4S)-4-Hydroxy-2,3,4,5-tetrahydrodipicolinate + NADH + H+ (R04198, EC 1.17.1.8). Catalysed by 4-hydroxy-tetrahydrodipicolinate reductase: dapB (SMB_G2414).
* 2,3,4,5-Tetrahydrodipicolinate <=> (2S,4S)-4-Hydroxy-2,3,4,5-tetrahydrodipicolinate. 2,3,4,5-Tetrahydrodipicolinate + NADP+ + H2O <=> (2S,4S)-4-Hydroxy-2,3,4,5-tetrahydrodipicolinate + NADPH + H+ (R04199, EC 1.17.1.8). Catalysed by 4-hydroxy-tetrahydrodipicolinate reductase: dapB.
* 2,3,4,5-Tetrahydrodipicolinate <=> N-Succinyl-2-L-amino-6-oxoheptanedioate. Succinyl-CoA + 2,3,4,5-Tetrahydrodipicolinate + H2O <=> CoA + N-Succinyl-2-L-amino-6-oxoheptanedioate (R04365, EC 2.3.1.117). Catalysed by 2,3,4,5-tetrahydropyridine-2,6-dicarboxylate N-succinyltransferase: dapH (SMB_G2416).
* N-Succinyl-LL-2,6-diaminoheptanedioate <=> N-Succinyl-2-L-amino-6-oxoheptanedioate. N-Succinyl-LL-2,6-diaminoheptanedioate + 2-Oxoglutarate <=> N-Succinyl-2-L-amino-6-oxoheptanedioate + L-Glutamate (R04475, EC 2.6.1.17). Catalysed by acetylornithine/N-succinyldiaminopimelate aminotransferase: argD (SMB_G2423).
* Chloroacetic acid <=> Glycolate. Chloroacetic acid + H2O <=> Glycolate + Hydrochloric acid (R05287, EC 3.8.1.2). Catalysed by 2-haloacid dehalogenase: hdlIVa (SMB_G1801).
* trans-3-Chloro-2-propene-1-ol <=> trans-3-Chloroallyl aldehyde. trans-3-Chloro-2-propene-1-ol + NAD+ <=> trans-3-Chloroallyl aldehyde + NADH + H+ (R05233, EC 1.1.1.1). Catalysed by S-(hydroxymethyl)glutathione dehydrogenase / alcohol dehydrogenase: adhB; acetaldehyde dehydrogenase / alcohol dehydrogenase: adhe, adhe1.
* cis-3-Chloro-2-propene-1-ol <=> cis-3-Chloroallyl aldehyde. cis-3-Chloro-2-propene-1-ol + NAD+ <=> cis-3-Chloroallyl aldehyde + NADH + H+ (R05234, EC 1.1.1.1). Catalysed by S-(hydroxymethyl)glutathione dehydrogenase / alcohol dehydrogenase: adhB; acetaldehyde dehydrogenase / alcohol dehydrogenase: adhe, adhe1.
* Phenylpropanoate <=> trans-Cinnamate. Phenylpropanoate + NAD+ <=> trans-Cinnamate + NADH + H+ (R02252, EC 1.3.1.31). Catalysed by 2-enoate reductase: SMB_G3408.
* D-Mannonate <=> 2-Dehydro-3-deoxy-D-gluconate. D-Mannonate <=> 2-Dehydro-3-deoxy-D-gluconate + H2O (R05606, EC 4.2.1.8). Catalysed by mannonate dehydratase: uxuA (SMB_G1355).
* 1-Hydroxymethylnaphthalene <=> 1-Naphthaldehyde. 1-Hydroxymethylnaphthalene + NAD+ <=> 1-Naphthaldehyde + NADH + H+ (R06917, EC 1.1.1.1). Catalysed by S-(hydroxymethyl)glutathione dehydrogenase / alcohol dehydrogenase: adhB; acetaldehyde dehydrogenase / alcohol dehydrogenase: adhe, adhe1.
* (2-Naphthyl)methanol <=> 2-Naphthaldehyde. (2-Naphthyl)methanol + NAD+ <=> 2-Naphthaldehyde + NADH + H+ (R06927, EC 1.1.1.1). Catalysed by S-(hydroxymethyl)glutathione dehydrogenase / alcohol dehydrogenase: adhB; acetaldehyde dehydrogenase / alcohol dehydrogenase: adhe, adhe1.
* 3-Hydroxy-5-oxohexanoate <=> 3-Hydroxy-5-oxohexanoyl-CoA. 3-Hydroxy-5-oxohexanoate + Acetyl-CoA <=> 3-Hydroxy-5-oxohexanoyl-CoA + Acetate (R07832, EC 2.8.3.8). Catalysed by acetate CoA/acetoacetate CoA-transferase alpha subunit: ctfa (SMB_P161); acetate CoA/acetoacetate CoA-transferase beta subunit: ctfb (SMB_P162).
* 2,4-Diamino-6-nitrotoluene <=> 2,4-Diamino-6-hydroxylaminotoluene (R08034, EC 1.12.99.6, 1.2.7.4). Catalysed by anaerobic carbon-monoxide dehydrogenase catalytic subunit: cooS, SMB_G2533; hydrogenase large subunit: mbhl (SMB_P140); hydrogenase small subunit: mbhs (SMB_P139).
* scyllo-Inositol <=> 2,4,6/3,5-Pentahydroxycyclohexanone. scyllo-Inositol + NADP+ <=> 2,4,6/3,5-Pentahydroxycyclohexanone + NADPH + H+ (R09954, EC 1.1.1.-). Catalysed by scyllo-inositol 2-dehydrogenase (NADP+): yulF (SMB_G1252).

Other genes on the map
* SMB_G3413: pectin degradation protein [K26933; EC 4.2.99.25]

Modules complete in this genome
* Formaldehyde assimilation, ribulose monophosphate pathway (M00345)
* Pentose phosphate pathway, non-oxidative phase, fructose-6P => ribose-5P (M00007)
* Galacturonate degradation, bacteria, galacturonate => pyruvate + glyceraldehyde-3P (M00631)
* Phosphate acetyltransferase-acetate kinase pathway, acetyl-CoA => acetate (M00579)
* Pentose phosphate pathway, archaea, fructose-6P => ribose-5P (M00580)
* Nitrogen fixation, nitrogen => ammonia (M00175)
